A KEGG organism pathway
Organism: Lactobacillus johnsonii NCC 533 (Prokaryotes > Bacteria > Bacilli > Lactobacillus)
Projected from a reference pathway through KEGG orthologs, so not all of it need apply to this organism.

Reactions:
* L-Aspartate => L-Asparagine. ATP + L-Aspartate + Ammonia <=> AMP + Diphosphate + L-Asparagine (R00483, EC 6.3.1.1). Catalysed by aspartate--ammonia ligase: LJ_0511.
* L-Asparagine => L-Aspartate. L-Asparagine + H2O <=> L-Aspartate + Ammonia (R00485, EC 3.5.1.1). Catalysed by L-asparaginase: LJ_1401.
* Glycine <=> L-Serine. 5,10-Methylenetetrahydrofolate + Glycine + H2O <=> Tetrahydrofolate + L-Serine (R00945, EC 2.1.2.1). Catalysed by glycine hydroxymethyltransferase: LJ_0263.

This pathway is Cyanoamino acid metabolism - Lactobacillus johnsonii NCC 533.
KEGG pathway ljo00460
Class: Metabolism > Metabolism of other amino acids
